One subsystem of Generated by homology with MetaCyc database (JunGeng/Microbiota-D3), a genome-scale metabolic model of Bilophila wadsworthia ATCC 49260: 4 reactions and 4 genes.

1. thymidylate kinase;dTMP kinase, EC 2.7.4.12, 2.7.4.13, 2.7.4.9
   ATP + dTMP => ADP + dTDP  (system)
   Genes: WP_005028369.1

2. dTDP kinase, EC 2.7.4.6
   ATP + dTDP => ADP + dTTP  (system)
   Genes: ndk or WP_029434915.1

3. CDP reductase, EC 1.17.4.1
   CDP + Red-Thioredoxin => dCDP + Ox-Thioredoxin + H2O  (system)
   Genes: WP_029436818.1

4. dCDP kinase, EC 2.7.4.6
   ATP + dCDP => ADP + dCTP  (system)
   Genes: ndk or WP_029434915.1

Genes: WP_005028369.1, ndk, WP_029434915.1, WP_029436818.1

Subsystem: pyrimidine deoxyribonucleotides de novo biosynthesis IV